One subsystem of 367737.6 (emmamglass/PATHGENN), a genome-scale metabolic model of Aliarcobacter butzleri RM4018: 13 reactions and 14 genes.
The model file names no subsystems; reactions are grouped by the subsystem or pathway that their identifiers have in BiGG, VMH, KEGG or MetaCyc, so a group may be only a fragment of its pathway.
The model names genes by KEGG entries, such as abu:Abu_2149. These are probably homologs, not this organism's own genes.

1. Acetolactate Synthase, EC 2.2.1.6
   2 Pyruvate + H+ -> ALCTT + CO2  (cytosol)
   Genes: abu:Abu_2149 or abu:Abu_1157 or abu:Abu_1156

2. 2,3-Dihydroxy-3-Methylbutanoate:Nadp+ Oxidoreductase (Isomerizing), EC 1.1.1.86
   NADPH + H+ + ALCTT <-> 2,3-Dihydroxy-isovalerate + NADP  (cytosol)
   Genes: abu:Abu_0237

3. 2,3-Dihydroxy-3-methylbutanoate hydro-lyase, EC 4.2.1.9
   2,3-Dihydroxy-isovalerate -> H2O + 3-Methyl-2-oxobutanoate  (cytosol)
   Genes: abu:Abu_2100

4. 3-CH3-2-OXOBUTANOATE-OH-CH3-XFER-RXN, EC 2.1.2.11
   H2O + 3-Methyl-2-oxobutanoate + 5-10-Methylenetetrahydrofolate <-> Tetrahydrofolate + 2-Dehydropantoate  (cytosol)
   Genes: abu:Abu_1775

5. (R)-Pantoate:NADP+ 2-oxidoreductase, EC 1.1.1.169
   Pantoate + NADP <-> 2-Dehydropantoate + NADPH + H+  (cytosol)
   Genes: sdz:Asd1617_00381 or abu:Abu_2142

6. CoA:apo-[acyl-carrier-protein] pantetheinephosphotransferase, EC 2.7.8.-, 2.7.8.7
   apo-ACP + CoA <-> Adenosine 3-5-bisphosphate + ACP  (cytosol)
   Genes: abu:Abu_0217 or nci:NCTC10296_00707

7. ATP:pantothenate 4'-phosphotransferase, EC 2.7.1.33, 2.7.1.34
   Pantetheine + ATP <-> Phosphopantetheine + ADP + H+  (cytosol)
   Genes: abu:Abu_0321

8. Pantetheine-Phosphate Adenylyltransferase, EC 2.7.7.3
   ATP + Phosphopantetheine -> Dephospho-CoA + PPi  (cytosol)
   Genes: abu:Abu_0967

9. Dephospho-Coa Kinase, EC 2.7.1.24
   ATP + Dephospho-CoA -> ADP + CoA + H+  (cytosol)
   Genes: abu:Abu_0143

10. ATP:pantothenate 4'-phosphotransferase, EC 2.7.1.33
   ATP + PAN <-> ADP + H+ + 4-phosphopantothenate  (cytosol)
   Genes: abu:Abu_0321

11. (R)-4'-Phosphopantothenate:L-Cysteine Ligase, EC 6.3.2.5
   4-phosphopantothenate + CTP + L-Cysteine -> PPi + CMP + 2 H+ + (R)-4'-Phosphopantothenoyl-L-cysteine  (cytosol)
   Genes: abu:Abu_2203

12. N-[(R)-4'-Phosphopantothenoyl]-L-cysteine carboxy-lyase, EC 4.1.1.36
   (R)-4'-Phosphopantothenoyl-L-cysteine + H+ -> Phosphopantetheine + CO2  (cytosol)
   Genes: abu:Abu_2203

13. ATP:pantothenate 4'-phosphotransferase, EC 2.7.1.33
   N-Pantothenoylcysteine + ATP <-> ADP + H+ + (R)-4'-Phosphopantothenoyl-L-cysteine  (cytosol)
   Genes: abu:Abu_0321

Genes: abu:Abu_2149, abu:Abu_1157, abu:Abu_1156, sdz:Asd1617_00381, abu:Abu_2142, abu:Abu_2203, abu:Abu_1775, abu:Abu_0237, abu:Abu_0967, abu:Abu_0217, nci:NCTC10296_00707, abu:Abu_0143, abu:Abu_0321, abu:Abu_2100

Subsystem: Pantothenate and CoA biosynthesis